# Cardiolipin Biosynthesis CL(18:1(11Z)/22:5(4Z,7Z,10Z,13Z,16Z)/22:5(4Z,7Z,10Z,13Z,16Z)/22:5(4Z,7Z,10Z,13Z,16Z)) (SMP0070683, PW071699)

Organism: Mus musculus
Category: Metabolic

## Summary
Cardiolipin (CL) is an important component of the inner mitochondrial membrane where it constitutes about 20% of the total lipid composition. It is essential for the optimal function of numerous enzymes that are involved in mitochondrial energy metabolism (Wikipedia). Cardiolipin biosynthesis occurs mainly in the mitochondria, but there also exists an alternative synthesis route for CDP-diacylglycerol that takes place in the endoplasmic reticulum. This second route may supplement this pathway. All membrane-localized enzymes are coloured dark green in the image. First, dihydroxyacetone phosphate (or glycerone phosphate) from glycolysis is used by the cytosolic enzyme glycerol-3-phosphate dehydrogenase [NAD(+)] to synthesize sn-glycerol 3-phosphate. Second, the mitochondrial outer membrane enzyme glycerol-3-phosphate acyltransferase esterifies an acyl-group to the sn-1 position of sn-glycerol 3-phosphate to form 1-acyl-sn-glycerol 3-phosphate (lysophosphatidic acid or LPA). Third, the enzyme 1-acyl-sn-glycerol-3-phosphate acyltransferase converts LPA into phosphatidic acid (PA or 1,2-diacyl-sn-glycerol 3-phosphate) by esterifying an acyl-group to the sn-2 position of the glycerol backbone. PA is then transferred to the inner mitochondrial membrane to continue cardiolipin synthesis. Fourth, magnesium-dependent phosphatidate cytidylyltransferase catalyzes the conversion of PA into CDP-diacylglycerol. Fifth, CDP-diacylglycerol--glycerol-3-phosphate 3-phosphatidyltransferase synthesizes phosphatidylglycerophosphate (PGP). Sixth, phosphatidylglycerophosphatase and protein-tyrosine phosphatase dephosphorylates PGP to form phosphatidylglycerol (PG). Last, cardiolipin synthase catalyzes the synthesis of cardiolipin by transferring a phosphatidyl group from a second CDP-diacylglycerol to PG. It requires a divalent metal cation cofactor.

## Reactions
1. NADH + Dihydroxyacetone phosphate + Hydrogen Ion => NAD + Glycerol 3-phosphate; catalyst: Glycerol-3-phosphate dehydrogenase [NAD(+)], cytoplasmic (Gpd1)
2. Glycerol 3-phosphate + cis-Vaccenoyl-CoA => Coenzyme A + LPA(18:1(11Z)/0:0); catalyst: Glycerol-3-phosphate acyltransferase 1, mitochondrial (Gpam)
3. Osbondoyl-CoA + LPA(18:1(11Z)/0:0) => Coenzyme A + PA(18:1(11Z)/22:5(4Z,7Z,10Z,13Z,16Z)); catalyst: 1-acyl-sn-glycerol-3-phosphate acyltransferase epsilon (Agpat5)
4. Transport: PA(18:1(11Z)/22:5(4Z,7Z,10Z,13Z,16Z)) [Mitochondrial Outer Membrane] => PA(18:1(11Z)/22:5(4Z,7Z,10Z,13Z,16Z)) [Mitochondrial Inner Membrane]
5. Cytidine triphosphate + PA(18:1(11Z)/22:5(4Z,7Z,10Z,13Z,16Z)) => CDP-DG(18:1(11Z)/22:5(4Z,7Z,10Z,13Z,16Z)) + Pyrophosphate; catalyst: Phosphatidate cytidylyltransferase 2 (Cds2); EC 2.7.7.41
6. CDP-DG(18:1(11Z)/22:5(4Z,7Z,10Z,13Z,16Z)) + Glycerol 3-phosphate => Cytidine monophosphate + PGP(18:1(11Z)/22:5(4Z,7Z,10Z,13Z,16Z)); catalyst: CDP-diacylglycerol--glycerol-3-phosphate 3-phosphatidyltransferase, mitochondrial (Pgs1); EC 2.7.8.5
7. Water + PGP(18:1(11Z)/22:5(4Z,7Z,10Z,13Z,16Z)) => PG(18:1(11Z)/22:5(4Z,7Z,10Z,13Z,16Z)) + Phosphate; catalyst: Phosphatidylglycerophosphatase and protein-tyrosine phosphatase 1 (Ptpmt1)
8. PG(18:1(11Z)/22:5(4Z,7Z,10Z,13Z,16Z)) + CDP-DG(22:5(4Z,7Z,10Z,13Z,16Z)/22:5(4Z,7Z,10Z,13Z,16Z)) => Cytidine monophosphate + CL(18:1(11Z)/22:5(4Z,7Z,10Z,13Z,16Z)/22:5(4Z,7Z,10Z,13Z,16Z)/22:5(4Z,7Z,10Z,13Z,16Z)); catalyst: Cardiolipin synthase (CMP-forming) (Crls1)

## Linked pathways
Glycolysis via Dihydroxyacetone phosphate

## Proteins
Glycerol-3-phosphate acyltransferase 1, mitochondrial (Gpam, Q61586); Phosphatidylglycerophosphatase and protein-tyrosine phosphatase 1 (Ptpmt1, Q66GT5); CDP-diacylglycerol--glycerol-3-phosphate 3-phosphatidyltransferase, mitochondrial (Pgs1, Q8BHF7); Phosphatidate cytidylyltransferase 2 (Cds2, Q99L43); 1-acyl-sn-glycerol-3-phosphate acyltransferase epsilon (Agpat5, Q9D1E8); Cardiolipin synthase (CMP-forming) (Crls1, Q80ZM8); Glycerol-3-phosphate dehydrogenase [NAD(+)], cytoplasmic (Gpd1, P13707)

## Metabolites
CDP-DG(18:1(11Z)/22:5(4Z,7Z,10Z,13Z,16Z)); CDP-DG(22:5(4Z,7Z,10Z,13Z,16Z)/22:5(4Z,7Z,10Z,13Z,16Z)); CL(18:1(11Z)/22:5(4Z,7Z,10Z,13Z,16Z)/22:5(4Z,7Z,10Z,13Z,16Z)/22:5(4Z,7Z,10Z,13Z,16Z)); Coenzyme A; Cytidine monophosphate; Cytidine triphosphate; Dihydroxyacetone phosphate; Glycerol 3-phosphate; Hydrogen Ion; LPA(18:1(11Z)/0:0); NAD; NADH; Osbondoyl-CoA; PA(18:1(11Z)/22:5(4Z,7Z,10Z,13Z,16Z)); PG(18:1(11Z)/22:5(4Z,7Z,10Z,13Z,16Z)); PGP(18:1(11Z)/22:5(4Z,7Z,10Z,13Z,16Z)); Phosphate; Pyrophosphate; Water; cis-Vaccenoyl-CoA